Pathway: Nucleotide metabolism - Flavobacterium psychrophilum JIP02/86
KEGG pathway fps01232
Organism: Flavobacterium psychrophilum JIP02/86 (Prokaryotes > Bacteria > Bacteroidota > Flavobacterium)
Derived from the reference map by orthology, which does not show that the pathway is active here.
Class: Pathway map

Deoxyribonucleotide biosynthesis, ADP/GDP/CDP/UDP => dATP/dGTP/dCTP/dUTP (module M00053, complete in this genome):
(1) ADP => dADP. dADP + Thioredoxin disulfide + H2O <=> Thioredoxin + ADP (R02017, EC 1.17.4.1). Catalysed by ribonucleoside-diphosphate reductase alpha chain: nrdA (FP0457); ribonucleoside-diphosphate reductase beta chain: nrdB (FP0458).
(2) dADP <=> dATP. ATP + dADP <=> ADP + dATP (R01137, EC 2.7.4.6). Catalysed by nucleoside-diphosphate kinase: ndk (FP1409).
(3) New starting compound: GDP => dGDP. dGDP + Thioredoxin disulfide + H2O <=> GDP + Thioredoxin (R02019, EC 1.17.4.1). Catalysed by ribonucleoside-diphosphate reductase alpha chain: nrdA; ribonucleoside-diphosphate reductase beta chain: nrdB.
(4) dGDP <=> dGTP. ATP + dGDP <=> ADP + dGTP (R01857, EC 2.7.4.6). Catalysed by nucleoside-diphosphate kinase: ndk.
(5) New starting compound: CDP => dCDP. dCDP + Thioredoxin disulfide + H2O <=> Thioredoxin + CDP (R02024, EC 1.17.4.1). Catalysed by ribonucleoside-diphosphate reductase alpha chain: nrdA; ribonucleoside-diphosphate reductase beta chain: nrdB.
(6) dCDP <=> dCTP. ATP + dCDP <=> ADP + dCTP (R02326, EC 2.7.4.6). Catalysed by nucleoside-diphosphate kinase: ndk.
(7) New starting compound: UDP <=> dUDP. dUDP + Thioredoxin disulfide + H2O <=> Thioredoxin + UDP (R02018, EC 1.17.4.1). Catalysed by ribonucleoside-diphosphate reductase alpha chain: nrdA; ribonucleoside-diphosphate reductase beta chain: nrdB.
(8) dUDP <=> dUTP. ATP + dUDP <=> ADP + dUTP (R02331, EC 2.7.4.6). Catalysed by nucleoside-diphosphate kinase: ndk.

Guanine ribonucleotide biosynthesis, IMP => GDP,GTP (module M00050, complete in this genome):
(1) IMP => Xanthosine 5'-phosphate. IMP + NAD+ + H2O <=> Xanthosine 5'-phosphate + NADH + H+ (R01130, EC 1.1.1.205). Catalysed by IMP dehydrogenase: guaB (FP1820).
(2) Xanthosine 5'-phosphate => GMP. ATP + Xanthosine 5'-phosphate + Ammonia <=> AMP + Diphosphate + GMP (R01230, EC 6.3.5.2). Catalysed by GMP synthase (glutamine-hydrolysing): guaA (FP1894). Alternatively: ATP + Xanthosine 5'-phosphate + L-Glutamine + H2O <=> AMP + Diphosphate + GMP + L-Glutamate (R01231, EC 6.3.5.2). Catalysed by GMP synthase (glutamine-hydrolysing): guaA.
(3) GMP <=> GDP. ATP + GMP <=> ADP + GDP (R00332, EC 2.7.4.8). Catalysed by guanylate kinase: gmk (FP0348).
(4) GDP <=> GTP. ATP + GDP <=> ADP + GTP (R00330, EC 2.7.4.6). Catalysed by nucleoside-diphosphate kinase: ndk.

Pyrimidine ribonucleotide biosynthesis, UMP => UDP/UTP,CDP/CTP (module M00052, complete in this genome):
(1) UMP <=> UDP. ATP + UMP <=> ADP + UDP (R00158, EC 2.7.4.22). Catalysed by uridylate kinase: pyrH (FP0435).
(2) UDP <=> UTP. ATP + UDP <=> ADP + UTP (R00156, EC 2.7.4.6). Catalysed by nucleoside-diphosphate kinase: ndk.
(3) UTP => CTP. ATP + UTP + Ammonia <=> ADP + Orthophosphate + CTP (R00571, EC 6.3.4.2). Catalysed by CTP synthase: pyrG (FP1899). Alternatively: ATP + UTP + L-Glutamine + H2O <=> ADP + Orthophosphate + CTP + L-Glutamate (R00573, EC 6.3.4.2). Catalysed by CTP synthase: pyrG.
(4) CTP <=> CDP. ATP + CDP <=> ADP + CTP (R00570, EC 2.7.4.6). Catalysed by nucleoside-diphosphate kinase: ndk.

Adenine ribonucleotide biosynthesis, IMP => ADP,ATP (module M00049, complete in this genome):
(1) IMP => N6-(1,2-Dicarboxyethyl)-AMP. GTP + IMP + L-Aspartate <=> GDP + Orthophosphate + N6-(1,2-Dicarboxyethyl)-AMP (R01135, EC 6.3.4.4). Catalysed by adenylosuccinate synthase: purA (FP1902).
(2) N6-(1,2-Dicarboxyethyl)-AMP => AMP. N6-(1,2-Dicarboxyethyl)-AMP <=> Fumarate + AMP (R01083, EC 4.3.2.2). Catalysed by adenylosuccinate lyase: purB (FP1805).
(3) AMP <=> ADP. ATP + AMP <=> 2 ADP (R00127, EC 2.7.4.3). Catalysed by adenylate kinase: adk (FP1359).
(4) ADP <=> ATP. ATP + NDP <=> ADP + Nucleoside triphosphate (R00331, EC 2.7.4.6). Catalysed by nucleoside-diphosphate kinase: ndk.

Pyrimidine deoxyribonucleotide biosynthesis, UDP => dTTP (module M00938, partly present):
(1) UDP <=> dUDP. Reaction R02018 (nrdA, nrdB), as in step 7 of module M00053.
(2) dUDP <=> dUTP. Reaction R02331 (ndk), as in step 8 of module M00053.
(3) dUTP => dUMP. dUTP + H2O <=> dUMP + Diphosphate (R02100, EC 3.6.1.23). Catalysed by dUTP diphosphatase: dut (FP2450).
(4) dUMP => dTMP. dUMP + 5,10-Methylenetetrahydrofolate <=> Dihydrofolate + dTMP (R02101, EC 2.1.1.45). Catalysed by thymidylate synthase: thyA (FP0333).
(5) dTMP => dTDP. Reaction R02094. No gene is listed for this step.
(6) dTDP <=> dTTP. ATP + dTDP <=> ADP + dTTP (R02093, EC 2.7.4.6). Catalysed by nucleoside-diphosphate kinase: ndk.

Guanine ribonucleotide degradation, GMP => Urate (module M00959, partly present):
(1) GMP => Guanosine. GMP + H2O <=> Guanosine + Orthophosphate (R01227, EC 3.1.3.5). Catalysed by 5'-nucleotidase: FP1833; 5'/3'-nucleotidase: surE (FP2332).
(2) Guanosine <=> Guanine. Guanosine + Orthophosphate <=> Guanine + alpha-D-Ribose 1-phosphate (R02147, EC 2.4.2.1). Catalysed by purine-nucleoside phosphorylase: deoD (FP1472).
(3) Guanine => Xanthine. Reaction R01676. No gene is listed for this step.
(4) Xanthine => Urate. Reaction R02103 or R02107. No gene is listed for this step.

Further reactions:
IMP => Inosine. IMP + H2O <=> Inosine + Orthophosphate (R01126, EC 3.1.3.5). Catalysed by 5'-nucleotidase: FP1833; 5'/3'-nucleotidase: surE.
AMP => Adenosine. AMP + H2O <=> Adenosine + Orthophosphate (R00183, EC 3.1.3.5). Catalysed by 5'-nucleotidase: FP1833; 5'/3'-nucleotidase: surE.
Inosine <=> Hypoxanthine. Inosine + Orthophosphate <=> Hypoxanthine + alpha-D-Ribose 1-phosphate (R01863, EC 2.4.2.1). Catalysed by purine-nucleoside phosphorylase: deoD.
Adenine => Hypoxanthine. Adenine + H2O <=> Hypoxanthine + Ammonia (R01244, EC 3.5.4.2). Catalysed by adenine deaminase: adeC (FP1059).
Hypoxanthine => IMP. IMP + Diphosphate <=> Hypoxanthine + 5-Phospho-alpha-D-ribose 1-diphosphate (R01132, EC 2.4.2.8). Catalysed by hypoxanthine phosphoribosyltransferase: hpt (FP1360).
dGTP => Deoxyguanosine. dGTP + H2O <=> Deoxyguanosine + Triphosphate (R01856, EC 3.1.5.1). Catalysed by dGTPase: dgt (FP0282).
dGMP => Deoxyguanosine. dGMP + H2O <=> Deoxyguanosine + Orthophosphate (R01968, EC 3.1.3.5). Catalysed by 5'-nucleotidase: FP1833; 5'/3'-nucleotidase: surE.
Deoxyguanosine <=> Guanine. Deoxyguanosine + Orthophosphate <=> Guanine + 2-Deoxy-D-ribose 1-phosphate (R01969, EC 2.4.2.1). Catalysed by purine-nucleoside phosphorylase: deoD.
Guanine => GMP. GMP + Diphosphate <=> Guanine + 5-Phospho-alpha-D-ribose 1-diphosphate (R01229, EC 2.4.2.8). Catalysed by hypoxanthine phosphoribosyltransferase: hpt.
dGMP <=> dGDP. ATP + dGMP <=> ADP + dGDP (R02090, EC 2.7.4.8). Catalysed by guanylate kinase: gmk.
Uracil => UMP. UMP + Diphosphate <=> Uracil + 5-Phospho-alpha-D-ribose 1-diphosphate (R00966, EC 2.4.2.9). Catalysed by uracil phosphoribosyltransferase: upp (FP2471); pyrimidine operon attenuation protein / uracil phosphoribosyltransferase: pyrR2 (FP1442), pyrR1 (FP1796).
UMP => Uridine. UMP + H2O <=> Uridine + Orthophosphate (R00963, EC 3.1.3.5). Catalysed by 5'-nucleotidase: FP1833; 5'/3'-nucleotidase: surE.
Uridine => UMP. ATP + Uridine <=> ADP + UMP (R00964, EC 2.7.1.48). Catalysed by uridine kinase: udk (FP1119).
Uridine => UMP. GTP + Uridine <=> GDP + UMP (R00968, EC 2.7.1.48). Catalysed by uridine kinase: udk.
Uridine <=> Uracil. Uridine + Orthophosphate <=> Uracil + alpha-D-Ribose 1-phosphate (R01876, EC 2.4.2.3). Catalysed by uridine phosphorylase: udp (FP1032).
CMP => Cytidine. CMP + H2O <=> Cytidine + Orthophosphate (R00511, EC 3.1.3.5). Catalysed by 5'-nucleotidase: FP1833; 5'/3'-nucleotidase: surE.
Cytidine => CMP. ATP + Cytidine <=> ADP + CMP (R00513, EC 2.7.1.48). Catalysed by uridine kinase: udk.
CMP <=> CDP. ATP + CMP <=> ADP + CDP (R00512, EC 2.7.4.25). Catalysed by CMP/dCMP kinase: cmk (FP1712).
Cytidine => CMP. GTP + Cytidine <=> GDP + CMP (R00517, EC 2.7.1.48). Catalysed by uridine kinase: udk.
Cytidine => Uridine. Cytidine + H2O <=> Uridine + Ammonia (R01878, EC 3.5.4.5). Catalysed by cytidine deaminase: cdd (FP1386).
dCMP => dUMP. dCMP + H2O <=> dUMP + Ammonia (R01663, EC 3.5.4.12). Catalysed by dCMP deaminase: FP0464.
dUMP => Deoxyuridine. dUMP + H2O <=> Deoxyuridine + Orthophosphate (R02102, EC 3.1.3.5). Catalysed by 5'-nucleotidase: FP1833; 5'/3'-nucleotidase: surE.
Deoxyuridine => dUMP. ATP + Deoxyuridine <=> ADP + dUMP (R02099, EC 2.7.1.21). Catalysed by thymidine kinase: tdk (FP1063).
dCMP => Deoxycytidine. dCMP + H2O <=> Deoxycytidine + Orthophosphate (R01664, EC 3.1.3.5). Catalysed by 5'-nucleotidase: FP1833; 5'/3'-nucleotidase: surE.
Deoxycytidine => dCMP. ATP + Deoxycytidine <=> ADP + dCMP (R01666, EC 2.7.1.74). Catalysed by deoxyadenosine/deoxycytidine kinase: FP0262.
dCMP <=> dCDP. ATP + dCMP <=> ADP + dCDP (R01665, EC 2.7.4.25). Catalysed by CMP/dCMP kinase: cmk.
Deoxycytidine => Deoxyuridine. Deoxycytidine + H2O <=> Deoxyuridine + Ammonia (R02485, EC 3.5.4.5). Catalysed by cytidine deaminase: cdd.
dTMP => Thymidine. dTMP + H2O <=> Thymidine + Orthophosphate (R01569, EC 3.1.3.5). Catalysed by 5'-nucleotidase: FP1833; 5'/3'-nucleotidase: surE.
Thymidine => dTMP. ATP + Thymidine <=> ADP + dTMP (R01567, EC 2.7.1.21). Catalysed by thymidine kinase: tdk.
dTTP => dTMP. dTTP + H2O <=> dTMP + Diphosphate (R11323, EC 3.6.1.-). Catalysed by nucleoside triphosphate pyrophosphatase: maf (FP1422).
Adenosine <=> Adenine. Adenosine + Orthophosphate <=> Adenine + alpha-D-Ribose 1-phosphate (R01561, EC 2.4.2.1). Catalysed by purine-nucleoside phosphorylase: deoD.
Xanthine => Xanthosine 5'-phosphate. Xanthosine 5'-phosphate + Diphosphate <=> Xanthine + 5-Phospho-alpha-D-ribose 1-diphosphate (R02142, EC 2.4.2.8). Catalysed by hypoxanthine phosphoribosyltransferase: hpt.
Xanthosine 5'-phosphate => Xanthosine. Xanthosine 5'-phosphate + H2O <=> Xanthosine + Orthophosphate (R02719, EC 3.1.3.5). Catalysed by 5'-nucleotidase: FP1833; 5'/3'-nucleotidase: surE.
Xanthosine <=> Xanthine. Xanthosine + Orthophosphate <=> Xanthine + alpha-D-Ribose 1-phosphate (R02297, EC 2.4.2.1). Catalysed by purine-nucleoside phosphorylase: deoD.
UTP => UMP. UTP + H2O <=> UMP + Diphosphate (R00662, EC 3.6.1.-). Catalysed by nucleoside triphosphate pyrophosphatase: maf.
CTP => CMP. CTP + H2O <=> CMP + Diphosphate (R00515, EC 3.6.1.-). Catalysed by nucleoside triphosphate pyrophosphatase: maf.
XTP => Xanthosine 5'-phosphate. XTP + H2O <=> Xanthosine 5'-phosphate + Diphosphate (R02720, EC 3.6.1.66). Catalysed by XTP/dITP diphosphohydrolase: FP1819.
dIDP <=> dITP. ATP + dIDP <=> ADP + dITP (R03530, EC 2.7.4.6). Catalysed by nucleoside-diphosphate kinase: ndk.
dITP => 2'-Deoxyinosine 5'-phosphate. dITP + H2O <=> 2'-Deoxyinosine 5'-phosphate + Diphosphate (R03531, EC 3.6.1.66). Catalysed by XTP/dITP diphosphohydrolase: FP1819.
2'-Deoxyinosine 5'-phosphate => Deoxyinosine. 2'-Deoxyinosine 5'-phosphate + H2O <=> Deoxyinosine + Orthophosphate (R12958, EC 3.1.3.5). Catalysed by 5'-nucleotidase: FP1833; 5'/3'-nucleotidase: surE.
Deoxyinosine <=> Hypoxanthine. Deoxyinosine + Orthophosphate <=> Hypoxanthine + 2-Deoxy-D-ribose 1-phosphate (R02748, EC 2.4.2.1). Catalysed by purine-nucleoside phosphorylase: deoD.
IDP <=> ITP. ATP + IDP <=> ADP + ITP (R00722, EC 2.7.4.6). Catalysed by nucleoside-diphosphate kinase: ndk.
dAMP <=> dADP. ATP + dAMP <=> ADP + dADP (R01547, EC 2.7.4.3). Catalysed by adenylate kinase: adk.
dAMP => Deoxyadenosine. dAMP + H2O <=> Deoxyadenosine + Orthophosphate (R02088, EC 3.1.3.5). Catalysed by 5'-nucleotidase: FP1833; 5'/3'-nucleotidase: surE.
Deoxyadenosine => dAMP. ATP + Deoxyadenosine <=> ADP + dAMP (R02089, EC 2.7.1.76). Catalysed by deoxyadenosine/deoxycytidine kinase: FP0262.
Deoxyadenosine <=> Adenine. Deoxyadenosine + Orthophosphate <=> Adenine + 2-Deoxy-D-ribose 1-phosphate (R02557, EC 2.4.2.1). Catalysed by purine-nucleoside phosphorylase: deoD.

Modules complete in this genome:
Adenine ribonucleotide biosynthesis, IMP => ADP,ATP (M00049)
Guanine ribonucleotide biosynthesis, IMP => GDP,GTP (M00050)
Pyrimidine ribonucleotide biosynthesis, UMP => UDP/UTP,CDP/CTP (M00052)
Deoxyribonucleotide biosynthesis, ADP/GDP/CDP/UDP => dATP/dGTP/dCTP/dUTP (M00053)
